SRR9220105.asm1 (Gibbons-Lab/2021_microbiome_course_data): Alternate Carbon and Nitrogen source, Amines and Polyamines Metabolism
Organism: an organism or community that the file does not name
21 reactions and 14 genes.
The model file names no subsystems; reactions are grouped by the subsystem or pathway that their identifiers have in BiGG, VMH, KEGG or MetaCyc, so a group may be only a fragment of its pathway.

1. Betaine-aldehyde dehydrogenase (BETALDHy), EC 1.2.1.8
   Betaine aldehyde + H2O + Nicotinamide adenine dinucleotide phosphate => Glycine betaine + 2 H+ + Nicotinamide adenine dinucleotide phosphate - reduced  (cytosol)
   Genes: k141_77_180
   Rhea 30067, 30068; KEGG R02566; MetaNetX MNXR96238

2. Glycine betaine demethylase (GBDM)
   Glycine betaine + H2O + O2 => N,N-Dimethylglycine + Formaldehyde + Hydrogen peroxide  (cytosol)
   Genes: k141_420_193

3. Dimethylglycine dehydrogenase (DMGDH2)
   N,N-Dimethylglycine + H2O + Nicotinamide adenine dinucleotide <=> Formaldehyde + H+ + Nicotinamide adenine dinucleotide - reduced + Sarcosine  (cytosol)
   Genes: k141_278_98 and k141_401_307

4. Sarcosine oxidase  tetrahydrofolate dependent (SARCOX2)
   O2 + Sarcosine + 5,6,7,8-Tetrahydrofolate => Glycine + Hydrogen peroxide + 5,10-Methylenetetrahydrofolate  (cytosol)
   Genes: k141_81_56

5. CHOLINE-SULFATASE-RXN (CHOLSH), EC 3.1.6.6
   Choline sulfate + H2O => Choline + H+ + Sulfate  (cytosol)
   Genes: k141_422_3
   Rhea 20820, 20821; KEGG R01028; MetaNetX MNXR96704

6. Creatinase (CREAT)
   Creatine cytosol + H2O => Sarcosine + Urea  (cytosol)
   Genes: k141_420_10

7. Carnitine 3 dehydrogenase (CRNDH)
   L-Carnitine + Nicotinamide adenine dinucleotide => 3 dehydrocarnitine + H+ + Nicotinamide adenine dinucleotide - reduced  (cytosol)

8. 3 oxoacid CoA transferase  Succinyl CoA dehydrocarnitine (OCOAT4)
   3 dehydrocarnitine + Succinyl-CoA => 3 dehydrocarnitine coenzyme A + Succinate  (cytosol)
   Genes: k141_401_154 and k141_401_155

9. Glycine betaine CoA C acetyltransferase (GLYBACT1r)
   Coenzyme A + 3 dehydrocarnitine coenzyme A <=> Acetyl-CoA + Glycine betaine coenzyme A  (cytosol)
   Genes: k141_279_65

10. Glycine betaine CoA thioesterase (GLYBCOAT)
   Glycine betaine coenzyme A + H2O => Coenzyme A + Glycine betaine + H+  (cytosol)

11. Gamma glutamyl delta amino valeric acid hydrolase (GG15DAPAH)
   Gamma glutamyl gamma delta Aminovalerate acid + H2O => 5-Aminopentanoate + L-Glutamate  (cytosol)
   Genes: k141_11_74

12. Gamma glutamyl cadaverine synthase (GG15DAPS)
   1,5-Diaminopentane + ATP + L-Glutamate => ADP + Gamma glutamyl cadaverine synthase + H+ + Phosphate  (cytosol)
   Genes: k141_11_73

13. Gamma glutamyl cadaverine oxidase (GG15DAPO)
   Gamma glutamyl cadaverine synthase + H2O + O2 => Gamma glutamyl delta Aminopentanal + Hydrogen peroxide + Ammonium  (cytosol)
   Genes: k141_11_77

14. Gamma glutamyl delta aminovalerate dehydrogenase (GG15DAPDxr)
   Gamma glutamyl delta Aminopentanal + H2O + Nicotinamide adenine dinucleotide <=> Gamma glutamyl gamma delta Aminovalerate acid + 2 H+ + Nicotinamide adenine dinucleotide - reduced  (cytosol)
   Genes: k141_11_76

15. Gamma glutamyl diaminopropane synthase (GGDAPS)
   1 3 Diaminopropane + ATP + L-Glutamate => ADP + Gamma glutamyl diaminopropane + H+ + Phosphate  (cytosol)
   Genes: k141_11_73

16. Gamma glutamyl diaminopropane oxidase (GGDAPO)
   Gamma glutamyl diaminopropane + H2O + O2 => Gamma glutamyl beta Aminopropion aldehyde + Hydrogen peroxide + Ammonium  (cytosol)
   Genes: k141_11_77

17. Gamma glutamyl beta aminopropionate dehydrogenase (GGDAPDxr)
   Gamma glutamyl beta Aminopropion aldehyde + H2O + Nicotinamide adenine dinucleotide <=> Gamma glutamyl gamma beta Aminopropionate + 2 H+ + Nicotinamide adenine dinucleotide - reduced  (cytosol)
   Genes: k141_11_76

18. Gamma glutamyl beta aminopropionic acid hydrolase (GGDAPAH)
   Gamma glutamyl gamma beta Aminopropionate + H2O => Beta-Alanine + L-Glutamate  (cytosol)
   Genes: k141_11_74

19. Gamma glutamyl spermidine synthase (GGSPMDS)
   ATP + L-Glutamate + Spermidine => ADP + Gamma glutamyl spermidine + H+ + Phosphate  (cytosol)
   Genes: k141_11_73

20. Gamma glutamyl spermidine oxidase (GGSPMDO)
   Gamma glutamyl spermidine + H2O + O2 => 1 3 Diaminopropane + Gamma-glutamyl-gamma-butyraldehyde + Hydrogen peroxide  (cytosol)
   Genes: k141_11_77

21. Gamma glutamyl gamma aminobutyric acid dehydrogenase (GGGABADxr)
   Gamma-glutamyl-gamma-butyraldehyde + H2O + Nicotinamide adenine dinucleotide <=> Gamma-glutamyl-gamma aminobutyric acid + 2 H+ + Nicotinamide adenine dinucleotide - reduced  (cytosol)
   Genes: k141_11_76

Genes: k141_77_180, k141_422_3, k141_420_10, k141_278_98, k141_401_307, k141_420_193, k141_11_74, k141_11_76, k141_11_77, k141_11_73, k141_279_65, k141_401_154, k141_401_155, k141_81_56